Pathway: Metabolic pathways - Thermus thermophilus SG0.5JP17-16 (part 1 of 7)
KEGG pathway tts01100
Organism: Thermus thermophilus SG0.5JP17-16 (Prokaryotes > Bacteria > Deinococcota > Thermus)
Derived from the reference map by orthology, which does not show that the pathway is active here.
Class: Pathway map

## Fatty acid biosynthesis, elongation (module M00083, complete in this genome)
Step 1: Acetyl-[acyl-carrier protein] + Malonyl-[acyl-carrier protein] <=> Acetoacetyl-[acp]. Acetyl-[acyl-carrier protein] + Malonyl-[acyl-carrier protein] <=> Acetoacetyl-[acp] + CO2 + Acyl-carrier protein (R04355, EC 2.3.1.179). Catalysed by 3-oxoacyl-[acyl-carrier-protein] synthase II: Ththe16_0412.
Step 2: Acetoacetyl-[acp] <=> (3R)-3-Hydroxybutanoyl-[acyl-carrier protein]. (3R)-3-Hydroxybutanoyl-[acyl-carrier protein] + NADP+ <=> Acetoacetyl-[acp] + NADPH + H+ (R04533, EC 1.1.1.100). Catalysed by 3-oxoacyl-[acyl-carrier protein] reductase: Ththe16_0414, Ththe16_0461, Ththe16_0757.
Step 3: (3R)-3-Hydroxybutanoyl-[acyl-carrier protein] <=> But-2-enoyl-[acyl-carrier protein]. (3R)-3-Hydroxybutanoyl-[acyl-carrier protein] <=> But-2-enoyl-[acyl-carrier protein] + H2O (R04428, EC 4.2.1.59). Catalysed by 3-hydroxyacyl-[acyl-carrier-protein] dehydratase: Ththe16_1832.
Step 4: But-2-enoyl-[acyl-carrier protein] <=> Butyryl-[acp]. Butyryl-[acp] + NAD+ <=> But-2-enoyl-[acyl-carrier protein] + NADH + H+ (R04429, EC 1.3.1.9). Catalysed by enoyl-[acyl-carrier protein] reductase I: Ththe16_0075. Alternatively: Butyryl-[acp] + NADP+ <=> But-2-enoyl-[acyl-carrier protein] + NADPH + H+ (R04430, EC 1.3.1.10). Catalysed by enoyl-[acyl-carrier protein] reductase I: Ththe16_0075.
Step 5: Butyryl-[acp] + Malonyl-[acyl-carrier protein] <=> 3-Oxohexanoyl-[acp]. Butyryl-[acp] + Malonyl-[acyl-carrier protein] <=> 3-Oxohexanoyl-[acp] + CO2 + Acyl-carrier protein (R04952, EC 2.3.1.179). Catalysed by 3-oxoacyl-[acyl-carrier-protein] synthase II: Ththe16_0412.
Step 6: 3-Oxohexanoyl-[acp] <=> (3R)-3-Hydroxyhexanoyl-[acyl-carrier protein]. (3R)-3-Hydroxyhexanoyl-[acyl-carrier protein] + NADP+ <=> 3-Oxohexanoyl-[acp] + NADPH + H+ (R04953, EC 1.1.1.100). Catalysed by 3-oxoacyl-[acyl-carrier protein] reductase: Ththe16_0414, Ththe16_0461, Ththe16_0757.
Step 7: (3R)-3-Hydroxyhexanoyl-[acyl-carrier protein] <=> trans-Hex-2-enoyl-[acp]. (3R)-3-Hydroxyhexanoyl-[acyl-carrier protein] <=> trans-Hex-2-enoyl-[acp] + H2O (R04954, EC 4.2.1.59). Catalysed by 3-hydroxyacyl-[acyl-carrier-protein] dehydratase: Ththe16_1832.
Step 8: trans-Hex-2-enoyl-[acp] <=> Hexanoyl-[acp]. Hexanoyl-[acp] + NAD+ <=> trans-Hex-2-enoyl-[acp] + NADH + H+ (R04955, EC 1.3.1.9). Catalysed by enoyl-[acyl-carrier protein] reductase I: Ththe16_0075. Alternatively: Hexanoyl-[acp] + NADP+ <=> trans-Hex-2-enoyl-[acp] + NADPH + H+ (R04956, EC 1.3.1.10). Catalysed by enoyl-[acyl-carrier protein] reductase I: Ththe16_0075.
Step 9: Hexanoyl-[acp] + Malonyl-[acyl-carrier protein] <=> 3-Oxooctanoyl-[acp]. Hexanoyl-[acp] + Malonyl-[acyl-carrier protein] <=> 3-Oxooctanoyl-[acp] + CO2 + Acyl-carrier protein (R04957, EC 2.3.1.179). Catalysed by 3-oxoacyl-[acyl-carrier-protein] synthase II: Ththe16_0412.
Step 10: 3-Oxooctanoyl-[acp] <=> (3R)-3-Hydroxyoctanoyl-[acyl-carrier protein]. (3R)-3-Hydroxyoctanoyl-[acyl-carrier protein] + NADP+ <=> 3-Oxooctanoyl-[acp] + NADPH + H+ (R04536, EC 1.1.1.100). Catalysed by 3-oxoacyl-[acyl-carrier protein] reductase: Ththe16_0414, Ththe16_0461, Ththe16_0757.
Step 11: (3R)-3-Hydroxyoctanoyl-[acyl-carrier protein] <=> trans-Oct-2-enoyl-[acp]. (3R)-3-Hydroxyoctanoyl-[acyl-carrier protein] <=> trans-Oct-2-enoyl-[acp] + H2O (R04537, EC 4.2.1.59). Catalysed by 3-hydroxyacyl-[acyl-carrier-protein] dehydratase: Ththe16_1832.
Step 12: trans-Oct-2-enoyl-[acp] <=> Octanoyl-[acp]. Octanoyl-[acp] + NAD+ <=> trans-Oct-2-enoyl-[acp] + NADH + H+ (R04958, EC 1.3.1.9). Catalysed by enoyl-[acyl-carrier protein] reductase I: Ththe16_0075. Alternatively: Octanoyl-[acp] + NADP+ <=> trans-Oct-2-enoyl-[acp] + NADPH + H+ (R04959, EC 1.3.1.10). Catalysed by enoyl-[acyl-carrier protein] reductase I: Ththe16_0075.
Step 13: Octanoyl-[acp] + Malonyl-[acyl-carrier protein] <=> 3-Oxodecanoyl-[acp]. Octanoyl-[acp] + Malonyl-[acyl-carrier protein] <=> 3-Oxodecanoyl-[acp] + CO2 + Acyl-carrier protein (R04960, EC 2.3.1.179). Catalysed by 3-oxoacyl-[acyl-carrier-protein] synthase II: Ththe16_0412.
Step 14: 3-Oxodecanoyl-[acp] <=> (3R)-3-Hydroxydecanoyl-[acyl-carrier protein]. (3R)-3-Hydroxydecanoyl-[acyl-carrier protein] + NADP+ <=> 3-Oxodecanoyl-[acp] + NADPH (R04534, EC 1.1.1.100). Catalysed by 3-oxoacyl-[acyl-carrier protein] reductase: Ththe16_0414, Ththe16_0461, Ththe16_0757.
Step 15: (3R)-3-Hydroxydecanoyl-[acyl-carrier protein] <=> trans-Dec-2-enoyl-[acp]. (3R)-3-Hydroxydecanoyl-[acyl-carrier protein] <=> trans-Dec-2-enoyl-[acp] + H2O (R04535, EC 4.2.1.59). Catalysed by 3-hydroxyacyl-[acyl-carrier-protein] dehydratase: Ththe16_1832.
Step 16: trans-Dec-2-enoyl-[acp] <=> Decanoyl-[acp]. Decanoyl-[acp] + NAD+ <=> trans-Dec-2-enoyl-[acp] + NADH + H+ (R04961, EC 1.3.1.9). Catalysed by enoyl-[acyl-carrier protein] reductase I: Ththe16_0075. Alternatively: Decanoyl-[acp] + NADP+ <=> trans-Dec-2-enoyl-[acp] + NADPH + H+ (R04962, EC 1.3.1.10). Catalysed by enoyl-[acyl-carrier protein] reductase I: Ththe16_0075.
Step 17: Decanoyl-[acp] + Malonyl-[acyl-carrier protein] <=> 3-Oxododecanoyl-[acp]. Decanoyl-[acp] + Malonyl-[acyl-carrier protein] <=> 3-Oxododecanoyl-[acp] + CO2 + Acyl-carrier protein (R04963, EC 2.3.1.179). Catalysed by 3-oxoacyl-[acyl-carrier-protein] synthase II: Ththe16_0412.
Step 18: 3-Oxododecanoyl-[acp] <=> (3R)-3-Hydroxydodecanoyl-[acyl-carrier protein]. (3R)-3-Hydroxydodecanoyl-[acyl-carrier protein] + NADP+ <=> 3-Oxododecanoyl-[acp] + NADPH + H+ (R04964, EC 1.1.1.100). Catalysed by 3-oxoacyl-[acyl-carrier protein] reductase: Ththe16_0414, Ththe16_0461, Ththe16_0757.
Step 19: (3R)-3-Hydroxydodecanoyl-[acyl-carrier protein] <=> trans-Dodec-2-enoyl-[acp]. (3R)-3-Hydroxydodecanoyl-[acyl-carrier protein] <=> trans-Dodec-2-enoyl-[acp] + H2O (R04965, EC 4.2.1.59). Catalysed by 3-hydroxyacyl-[acyl-carrier-protein] dehydratase: Ththe16_1832.
Step 20: trans-Dodec-2-enoyl-[acp] <=> Dodecanoyl-[acyl-carrier protein]. Dodecanoyl-[acyl-carrier protein] + NAD+ <=> trans-Dodec-2-enoyl-[acp] + NADH + H+ (R04724, EC 1.3.1.9). Catalysed by enoyl-[acyl-carrier protein] reductase I: Ththe16_0075. Alternatively: Dodecanoyl-[acyl-carrier protein] + NADP+ <=> trans-Dodec-2-enoyl-[acp] + NADPH + H+ (R04725, EC 1.3.1.10). Catalysed by enoyl-[acyl-carrier protein] reductase I: Ththe16_0075.
Step 21: Dodecanoyl-[acyl-carrier protein] + Malonyl-[acyl-carrier protein] <=> 3-Oxotetradecanoyl-[acp]. Dodecanoyl-[acyl-carrier protein] + Malonyl-[acyl-carrier protein] <=> 3-Oxotetradecanoyl-[acp] + CO2 + Acyl-carrier protein (R04726, EC 2.3.1.179). Catalysed by 3-oxoacyl-[acyl-carrier-protein] synthase II: Ththe16_0412.
Step 22: 3-Oxotetradecanoyl-[acp] <=> (3R)-3-Hydroxytetradecanoyl-[acyl-carrier protein]. (3R)-3-Hydroxytetradecanoyl-[acyl-carrier protein] + NADP+ <=> 3-Oxotetradecanoyl-[acp] + NADPH + H+ (R04566, EC 1.1.1.100). Catalysed by 3-oxoacyl-[acyl-carrier protein] reductase: Ththe16_0414, Ththe16_0461, Ththe16_0757.
Step 23: (3R)-3-Hydroxytetradecanoyl-[acyl-carrier protein] <=> trans-Tetradec-2-enoyl-[acp]. (3R)-3-Hydroxytetradecanoyl-[acyl-carrier protein] <=> trans-Tetradec-2-enoyl-[acp] + H2O (R04568, EC 4.2.1.59). Catalysed by 3-hydroxyacyl-[acyl-carrier-protein] dehydratase: Ththe16_1832.
Step 24: trans-Tetradec-2-enoyl-[acp] <=> Tetradecanoyl-[acp]. Tetradecanoyl-[acp] + NAD+ <=> trans-Tetradec-2-enoyl-[acp] + NADH + H+ (R04966, EC 1.3.1.9). Catalysed by enoyl-[acyl-carrier protein] reductase I: Ththe16_0075. Alternatively: Tetradecanoyl-[acp] + NADP+ <=> trans-Tetradec-2-enoyl-[acp] + NADPH + H+ (R04967, EC 1.3.1.10). Catalysed by enoyl-[acyl-carrier protein] reductase I: Ththe16_0075.
Step 25: Tetradecanoyl-[acp] + Malonyl-[acyl-carrier protein] <=> 3-Oxohexadecanoyl-[acp]. Tetradecanoyl-[acp] + Malonyl-[acyl-carrier protein] <=> 3-Oxohexadecanoyl-[acp] + CO2 + Acyl-carrier protein (R04968, EC 2.3.1.179). Catalysed by 3-oxoacyl-[acyl-carrier-protein] synthase II: Ththe16_0412.
Step 26: 3-Oxohexadecanoyl-[acp] <=> (3R)-3-Hydroxypalmitoyl-[acyl-carrier protein]. (3R)-3-Hydroxypalmitoyl-[acyl-carrier protein] + NADP+ <=> 3-Oxohexadecanoyl-[acp] + NADPH + H+ (R04543, EC 1.1.1.100). Catalysed by 3-oxoacyl-[acyl-carrier protein] reductase: Ththe16_0414, Ththe16_0461, Ththe16_0757.
Step 27: (3R)-3-Hydroxypalmitoyl-[acyl-carrier protein] <=> trans-Hexadec-2-enoyl-[acp]. (3R)-3-Hydroxypalmitoyl-[acyl-carrier protein] <=> trans-Hexadec-2-enoyl-[acp] + H2O (R04544, EC 4.2.1.59). Catalysed by 3-hydroxyacyl-[acyl-carrier-protein] dehydratase: Ththe16_1832.
Step 28: trans-Hexadec-2-enoyl-[acp] <=> Hexadecanoyl-[acp]. Hexadecanoyl-[acp] + NAD+ <=> trans-Hexadec-2-enoyl-[acp] + NADH + H+ (R04969, EC 1.3.1.9). Catalysed by enoyl-[acyl-carrier protein] reductase I: Ththe16_0075. Alternatively: Hexadecanoyl-[acp] + NADP+ <=> trans-Hexadec-2-enoyl-[acp] + NADPH + H+ (R04970, EC 1.3.1.10). Catalysed by enoyl-[acyl-carrier protein] reductase I: Ththe16_0075.

## Citrate cycle (TCA cycle, Krebs cycle) (module M00009, complete in this genome)
Step 1: Acetyl-CoA + Oxaloacetate <=> Citrate. Citrate + CoA <=> Acetyl-CoA + H2O + Oxaloacetate (R00351, EC 2.3.3.5). Catalysed by 2-methylcitrate synthase: Ththe16_1354.
Step 2: Citrate <=> Isocitrate. Citrate <=> cis-Aconitate + H2O (R01325, EC 4.2.1.3). Catalysed by aconitate hydratase A / 2-methylisocitrate dehydratase: Ththe16_0737. Then: Isocitrate <=> cis-Aconitate + H2O (R01900, EC 4.2.1.3). Catalysed by aconitate hydratase A / 2-methylisocitrate dehydratase: Ththe16_0737. Alternatively: Citrate <=> Isocitrate (R01324, EC 4.2.1.3). Catalysed by aconitate hydratase A / 2-methylisocitrate dehydratase: Ththe16_0737.
Step 3: Isocitrate <=> 2-Oxoglutarate. Isocitrate + NADP+ <=> Oxalosuccinate + NADPH + H+ (R01899, EC 1.1.1.42). Catalysed by isocitrate dehydrogenase: Ththe16_1556. Then: Oxalosuccinate <=> 2-Oxoglutarate + CO2 (R00268, EC 1.1.1.42). Catalysed by isocitrate dehydrogenase: Ththe16_1556. Alternatively: Isocitrate + NADP+ <=> 2-Oxoglutarate + CO2 + NADPH + H+ (R00267, EC 1.1.1.42). Catalysed by isocitrate dehydrogenase: Ththe16_1556.
Step 4: 2-Oxoglutarate + Enzyme N6-(lipoyl)lysine => [Dihydrolipoyllysine-residue succinyltransferase] S-succinyldihydrolipoyllysine. 2-Oxoglutarate + Thiamin diphosphate <=> 3-Carboxy-1-hydroxypropyl-ThPP + CO2 (R00621, EC 1.2.4.2). Catalysed by 2-oxoglutarate dehydrogenase E1 component: Ththe16_0096. Then: 3-Carboxy-1-hydroxypropyl-ThPP + Enzyme N6-(lipoyl)lysine <=> [Dihydrolipoyllysine-residue succinyltransferase] S-succinyldihydrolipoyllysine + Thiamin diphosphate (R03316, EC 1.2.4.2). Catalysed by 2-oxoglutarate dehydrogenase E1 component: Ththe16_0096. Alternatively: 2-Oxoglutarate + Enzyme N6-(lipoyl)lysine <=> [Dihydrolipoyllysine-residue succinyltransferase] S-succinyldihydrolipoyllysine + CO2 (R01700, EC 1.2.4.2). Catalysed by 2-oxoglutarate dehydrogenase E1 component: Ththe16_0096.
Step 5: [Dihydrolipoyllysine-residue succinyltransferase] S-succinyldihydrolipoyllysine => Succinyl-CoA + Enzyme N6-(dihydrolipoyl)lysine. Succinyl-CoA + Enzyme N6-(dihydrolipoyl)lysine <=> CoA + [Dihydrolipoyllysine-residue succinyltransferase] S-succinyldihydrolipoyllysine (R02570, EC 2.3.1.61). Catalysed by 2-oxoglutarate dehydrogenase E2 component (dihydrolipoamide succinyltransferase): Ththe16_0097.
Step 6: Enzyme N6-(dihydrolipoyl)lysine <=> Enzyme N6-(lipoyl)lysine. Enzyme N6-(dihydrolipoyl)lysine + NAD+ <=> Enzyme N6-(lipoyl)lysine + NADH + H+ (R07618, EC 1.8.1.4). Catalysed by dihydrolipoyl dehydrogenase: Ththe16_0098, Ththe16_0157.
  Alternative to steps 4-5: 2-Oxoglutarate <=> Succinyl-CoA. 2 Reduced ferredoxin + Succinyl-CoA + CO2 + 2 H+ <=> 2 Oxidized ferredoxin + 2-Oxoglutarate + CoA (R01197, EC 1.2.7.11, 1.2.7.3). Catalysed by 2-oxoglutarate/2-oxoacid ferredoxin oxidoreductase subunit alpha: Ththe16_1954; 2-oxoglutarate/2-oxoacid ferredoxin oxidoreductase subunit beta: Ththe16_1955.
Step 7: Succinyl-CoA <=> Succinate. ATP + Succinate + CoA <=> ADP + Orthophosphate + Succinyl-CoA (R00405, EC 6.2.1.5). Catalysed by succinyl-CoA synthetase alpha subunit: Ththe16_0536; succinyl-CoA synthetase beta subunit: Ththe16_0537.
Step 8: Succinate <=> Fumarate. Quinone + Succinate <=> Hydroquinone + Fumarate (R02164, EC 1.3.5.1). Catalysed by succinate dehydrogenase flavoprotein subunit: Ththe16_1466; succinate dehydrogenase iron-sulfur subunit: Ththe16_1465; succinate dehydrogenase cytochrome b subunit: Ththe16_1468; succinate dehydrogenase membrane anchor subunit: Ththe16_1467.
Step 9: Fumarate <=> (S)-Malate. (S)-Malate <=> Fumarate + H2O (R01082, EC 4.2.1.2). Catalysed by fumarate hydratase, class II: Ththe16_0558.
Step 10: (S)-Malate <=> Oxaloacetate. (S)-Malate + NAD+ <=> Oxaloacetate + NADH + H+ (R00342, EC 1.1.1.37). Catalysed by malate dehydrogenase: Ththe16_0535.

## Valine/isoleucine biosynthesis, pyruvate => valine / 2-oxobutanoate => isoleucine (module M00019, complete in this genome)
Step 1: Pyruvate <=> (S)-2-Acetolactate. (S)-2-Acetolactate + CO2 <=> 2 Pyruvate (R00226, EC 2.2.1.6). Catalysed by acetolactate synthase I/II/III large subunit: Ththe16_1227; acetolactate synthase I/III small subunit: Ththe16_1226.
Step 2: (S)-2-Acetolactate <=> 3-Hydroxy-3-methyl-2-oxobutanoic acid (R05071, EC 1.1.1.86). Catalysed by ketol-acid reductoisomerase: Ththe16_1225.
Step 3: 3-Hydroxy-3-methyl-2-oxobutanoic acid => (R)-2,3-Dihydroxy-3-methylbutanoate. (R)-2,3-Dihydroxy-3-methylbutanoate + NADP+ <=> 3-Hydroxy-3-methyl-2-oxobutanoic acid + NADPH + H+ (R04440, EC 1.1.1.86). Catalysed by ketol-acid reductoisomerase: Ththe16_1225.
  Alternative to steps 2-3: (S)-2-Acetolactate => (R)-2,3-Dihydroxy-3-methylbutanoate. (R)-2,3-Dihydroxy-3-methylbutanoate + NADP+ <=> (S)-2-Acetolactate + NADPH + H+ (R04439, EC 1.1.1.86). Catalysed by ketol-acid reductoisomerase: Ththe16_1225.
Step 4: (R)-2,3-Dihydroxy-3-methylbutanoate <=> 3-Methyl-2-oxobutanoic acid. (R)-2,3-Dihydroxy-3-methylbutanoate <=> 3-Methyl-2-oxobutanoic acid + H2O (R04441, EC 4.2.1.9). Catalysed by dihydroxy-acid dehydratase: Ththe16_1250.
Step 5: 3-Methyl-2-oxobutanoic acid <=> L-Valine. L-Valine + 2-Oxoglutarate <=> 3-Methyl-2-oxobutanoic acid + L-Glutamate (R01214, EC 2.6.1.42). Catalysed by branched-chain amino acid aminotransferase: Ththe16_0261.
Step 6: New starting compound: 2-Oxobutanoate <=> (S)-2-Aceto-2-hydroxybutanoate. Pyruvate + 2-Oxobutanoate <=> (S)-2-Aceto-2-hydroxybutanoate + CO2 (R08648, EC 2.2.1.6). Catalysed by acetolactate synthase I/II/III large subunit: Ththe16_1227; acetolactate synthase I/III small subunit: Ththe16_1226.
Step 7: (S)-2-Aceto-2-hydroxybutanoate <=> (R)-3-Hydroxy-3-methyl-2-oxopentanoate (R05069, EC 1.1.1.86). Catalysed by ketol-acid reductoisomerase: Ththe16_1225.
Step 8: (R)-3-Hydroxy-3-methyl-2-oxopentanoate => (R)-2,3-Dihydroxy-3-methylpentanoate. (R)-2,3-Dihydroxy-3-methylpentanoate + NADP+ <=> (R)-3-Hydroxy-3-methyl-2-oxopentanoate + NADPH + H+ (R05068, EC 1.1.1.86). Catalysed by ketol-acid reductoisomerase: Ththe16_1225.
Step 9: (R)-2,3-Dihydroxy-3-methylpentanoate <=> (S)-3-Methyl-2-oxopentanoic acid. (R)-2,3-Dihydroxy-3-methylpentanoate <=> (S)-3-Methyl-2-oxopentanoic acid + H2O (R05070, EC 4.2.1.9). Catalysed by dihydroxy-acid dehydratase: Ththe16_1250.
Step 10: (S)-3-Methyl-2-oxopentanoic acid <=> L-Isoleucine. L-Isoleucine + 2-Oxoglutarate <=> (S)-3-Methyl-2-oxopentanoic acid + L-Glutamate (R02199, EC 2.6.1.42). Catalysed by branched-chain amino acid aminotransferase: Ththe16_0261.

## De novo purine biosynthesis, PRPP + glutamine => IMP (module M00048, complete in this genome)
Step 1: 5-Phospho-alpha-D-ribose 1-diphosphate + L-Glutamine <=> 5-Phosphoribosylamine. 5-Phosphoribosylamine + Diphosphate + L-Glutamate <=> L-Glutamine + 5-Phospho-alpha-D-ribose 1-diphosphate + H2O (R01072, EC 2.4.2.14). Catalysed by amidophosphoribosyltransferase: Ththe16_1541.
Step 2: 5-Phosphoribosylamine <=> 5'-Phosphoribosylglycinamide. ATP + 5-Phosphoribosylamine + Glycine <=> ADP + Orthophosphate + 5'-Phosphoribosylglycinamide (R04144, EC 6.3.4.13). Catalysed by phosphoribosylamine---glycine ligase: Ththe16_0817.
Step 3: 5'-Phosphoribosylglycinamide <=> 5'-Phosphoribosyl-N-formylglycinamide. 10-Formyltetrahydrofolate + 5'-Phosphoribosylglycinamide <=> Tetrahydrofolate + 5'-Phosphoribosyl-N-formylglycinamide (R04325, EC 2.1.2.2). Catalysed by phosphoribosylglycinamide formyltransferase 1: Ththe16_0816.
Step 4: 5'-Phosphoribosyl-N-formylglycinamide <=> 2-(Formamido)-N1-(5'-phosphoribosyl)acetamidine. ATP + 5'-Phosphoribosyl-N-formylglycinamide + L-Glutamine + H2O <=> ADP + Orthophosphate + 2-(Formamido)-N1-(5'-phosphoribosyl)acetamidine + L-Glutamate (R04463, EC 6.3.5.3). Catalysed by phosphoribosylformylglycinamidine synthase subunit PurS: Ththe16_1537; phosphoribosylformylglycinamidine synthase subunit PurQ / glutaminase: Ththe16_1538; phosphoribosylformylglycinamidine synthase subunit PurL: Ththe16_1540.
Step 5: 2-(Formamido)-N1-(5'-phosphoribosyl)acetamidine <=> Aminoimidazole ribotide. ATP + 2-(Formamido)-N1-(5'-phosphoribosyl)acetamidine <=> ADP + Orthophosphate + Aminoimidazole ribotide (R04208, EC 6.3.3.1). Catalysed by phosphoribosylformylglycinamidine cyclo-ligase: Ththe16_0013.
Step 6: Aminoimidazole ribotide <=> 5-Carboxyamino-1-(5-phospho-D-ribosyl)imidazole. ATP + Aminoimidazole ribotide + HCO3- <=> ADP + Orthophosphate + 5-Carboxyamino-1-(5-phospho-D-ribosyl)imidazole (R07404, EC 6.3.4.18). Catalysed by 5-(carboxyamino)imidazole ribonucleotide synthase: Ththe16_0512.
Step 7: 5-Carboxyamino-1-(5-phospho-D-ribosyl)imidazole <=> 1-(5-Phospho-D-ribosyl)-5-amino-4-imidazolecarboxylate (R07405, EC 5.4.99.18). Catalysed by 5-(carboxyamino)imidazole ribonucleotide mutase: Ththe16_0513.
Step 8: 1-(5-Phospho-D-ribosyl)-5-amino-4-imidazolecarboxylate <=> 1-(5'-Phosphoribosyl)-5-amino-4-(N-succinocarboxamide)-imidazole. ATP + 1-(5-Phospho-D-ribosyl)-5-amino-4-imidazolecarboxylate + L-Aspartate <=> ADP + Orthophosphate + 1-(5'-Phosphoribosyl)-5-amino-4-(N-succinocarboxamide)-imidazole (R04591, EC 6.3.2.6). Catalysed by phosphoribosylaminoimidazole-succinocarboxamide synthase: Ththe16_1536.
Step 9: 1-(5'-Phosphoribosyl)-5-amino-4-(N-succinocarboxamide)-imidazole <=> 1-(5'-Phosphoribosyl)-5-amino-4-imidazolecarboxamide. 1-(5'-Phosphoribosyl)-5-amino-4-(N-succinocarboxamide)-imidazole <=> Fumarate + 1-(5'-Phosphoribosyl)-5-amino-4-imidazolecarboxamide (R04559, EC 4.3.2.2). Catalysed by adenylosuccinate lyase: Ththe16_1533.
Step 10: 1-(5'-Phosphoribosyl)-5-amino-4-imidazolecarboxamide <=> 1-(5'-Phosphoribosyl)-5-formamido-4-imidazolecarboxamide. 10-Formyltetrahydrofolate + 1-(5'-Phosphoribosyl)-5-amino-4-imidazolecarboxamide <=> Tetrahydrofolate + 1-(5'-Phosphoribosyl)-5-formamido-4-imidazolecarboxamide (R04560, EC 2.1.2.3). Catalysed by phosphoribosylaminoimidazolecarboxamide formyltransferase / IMP cyclohydrolase: Ththe16_0920.
Step 11: 1-(5'-Phosphoribosyl)-5-formamido-4-imidazolecarboxamide <=> IMP. IMP + H2O <=> 1-(5'-Phosphoribosyl)-5-formamido-4-imidazolecarboxamide (R01127, EC 3.5.4.10). Catalysed by phosphoribosylaminoimidazolecarboxamide formyltransferase / IMP cyclohydrolase: Ththe16_0920.

## Histidine biosynthesis, PRPP => histidine (module M00026, complete in this genome)
Step 1: 5-Phospho-alpha-D-ribose 1-diphosphate <=> 1-(5-Phospho-D-ribosyl)-ATP. 1-(5-Phospho-D-ribosyl)-ATP + Diphosphate <=> ATP + 5-Phospho-alpha-D-ribose 1-diphosphate (R01071, EC 2.4.2.17). Catalysed by ATP phosphoribosyltransferase: Ththe16_0259; ATP phosphoribosyltransferase regulatory subunit: Ththe16_0258.
Step 2: 1-(5-Phospho-D-ribosyl)-ATP <=> Phosphoribosyl-AMP. 1-(5-Phospho-D-ribosyl)-ATP + H2O <=> Phosphoribosyl-AMP + Diphosphate (R04035, EC 3.6.1.31). Catalysed by phosphoribosyl-AMP cyclohydrolase / phosphoribosyl-ATP pyrophosphohydrolase: Ththe16_1456.
Step 3: Phosphoribosyl-AMP <=> 5-(5-Phospho-D-ribosylaminoformimino)-1-(5-phosphoribosyl)-imidazole-4-carboxamide. Phosphoribosyl-AMP + H2O <=> 5-(5-Phospho-D-ribosylaminoformimino)-1-(5-phosphoribosyl)-imidazole-4-carboxamide (R04037, EC 3.5.4.19). Catalysed by phosphoribosyl-AMP cyclohydrolase / phosphoribosyl-ATP pyrophosphohydrolase: Ththe16_1456.
Step 4: 5-(5-Phospho-D-ribosylaminoformimino)-1-(5-phosphoribosyl)-imidazole-4-carboxamide <=> N-(5'-Phospho-D-1'-ribulosylformimino)-5-amino-1-(5''-phospho-D-ribosyl)-4-imidazolecarboxamide (R04640, EC 5.3.1.16). Catalysed by phosphoribosylformimino-5-aminoimidazole carboxamide ribotide isomerase: Ththe16_1179.
Step 5: N-(5'-Phospho-D-1'-ribulosylformimino)-5-amino-1-(5''-phospho-D-ribosyl)-4-imidazolecarboxamide <=> D-erythro-1-(Imidazol-4-yl)glycerol 3-phosphate. N-(5'-Phospho-D-1'-ribulosylformimino)-5-amino-1-(5''-phospho-D-ribosyl)-4-imidazolecarboxamide + L-Glutamine <=> D-erythro-1-(Imidazol-4-yl)glycerol 3-phosphate + 1-(5'-Phosphoribosyl)-5-amino-4-imidazolecarboxamide + L-Glutamate (R04558, EC 4.3.2.10). Catalysed by imidazole glycerol-phosphate synthase subunit HisF: Ththe16_1455; imidazole glycerol-phosphate synthase subunit HisH: Ththe16_0430.
Step 6: D-erythro-1-(Imidazol-4-yl)glycerol 3-phosphate <=> 3-(Imidazol-4-yl)-2-oxopropyl phosphate. D-erythro-1-(Imidazol-4-yl)glycerol 3-phosphate <=> 3-(Imidazol-4-yl)-2-oxopropyl phosphate + H2O (R03457, EC 4.2.1.19). Catalysed by imidazoleglycerol-phosphate dehydratase: Ththe16_0429.
Step 7: 3-(Imidazol-4-yl)-2-oxopropyl phosphate <=> L-Histidinol phosphate. L-Histidinol phosphate + 2-Oxoglutarate <=> 3-(Imidazol-4-yl)-2-oxopropyl phosphate + L-Glutamate (R03243, EC 2.6.1.9). Catalysed by histidinol-phosphate aminotransferase: Ththe16_0428, Ththe16_2306.
Step 8: L-Histidinol phosphate <=> L-Histidinol. L-Histidinol phosphate + H2O <=> L-Histidinol + Orthophosphate (R03013, EC 3.1.3.15). Catalysed by histidinol-phosphatase (PHP family): Ththe16_0046.
Step 9: L-Histidinol <=> L-Histidinal. L-Histidinol + NAD+ <=> L-Histidinal + NADH + H+ (R03012, EC 1.1.1.23). Catalysed by histidinol dehydrogenase: Ththe16_0733.
Step 10: L-Histidinal <=> L-Histidine. L-Histidinal + H2O + NAD+ <=> L-Histidine + NADH + H+ (R01163, EC 1.1.1.23). Catalysed by histidinol dehydrogenase: Ththe16_0733.

## Glycolysis (Embden-Meyerhof pathway), glucose => pyruvate (module M00001, complete in this genome)
Step 1: alpha-D-Glucose <=> alpha-D-Glucose 6-phosphate. ATP + alpha-D-Glucose <=> ADP + alpha-D-Glucose 6-phosphate (R01786, EC 2.7.1.2). Catalysed by glucokinase: Ththe16_0086.
Step 2: alpha-D-Glucose 6-phosphate <=> D-Fructose 6-phosphate (R13199, EC 5.3.1.9). Catalysed by glucose-6-phosphate isomerase: Ththe16_0108.
Step 3: D-Fructose 6-phosphate <=> D-Fructose 1,6-bisphosphate. ATP + D-Fructose 6-phosphate <=> ADP + D-Fructose 1,6-bisphosphate (R00756, EC 2.7.1.11). Catalysed by 6-phosphofructokinase 1: Ththe16_1960.
Step 4: D-Fructose 1,6-bisphosphate <=> Glycerone phosphate + D-Glyceraldehyde 3-phosphate (R01068, EC 4.1.2.13). Catalysed by fructose 1,6-bisphosphate aldolase/phosphatase: Ththe16_0998; fructose-bisphosphate aldolase, class II: Ththe16_1790.
Step 5: Glycerone phosphate <=> D-Glyceraldehyde 3-phosphate. D-Glyceraldehyde 3-phosphate <=> Glycerone phosphate (R01015, EC 5.3.1.1). Catalysed by triosephosphate isomerase (TIM): Ththe16_0938.
Step 6: D-Glyceraldehyde 3-phosphate <=> 3-Phospho-D-glyceroyl phosphate. D-Glyceraldehyde 3-phosphate + Orthophosphate + NAD+ <=> 3-Phospho-D-glyceroyl phosphate + NADH + H+ (R01061, EC 1.2.1.12). Catalysed by glyceraldehyde 3-phosphate dehydrogenase (phosphorylating): Ththe16_0908.
Step 7: 3-Phospho-D-glyceroyl phosphate <=> 3-Phospho-D-glycerate. ATP + 3-Phospho-D-glycerate <=> ADP + 3-Phospho-D-glyceroyl phosphate (R01512, EC 2.7.2.3). Catalysed by phosphoglycerate kinase: Ththe16_0909.
Step 8: 3-Phospho-D-glycerate <=> 2-Phospho-D-glycerate. 2-Phospho-D-glycerate <=> 3-Phospho-D-glycerate (R01518, EC 5.4.2.11, 5.4.2.12). Catalysed by 2,3-bisphosphoglycerate-dependent phosphoglycerate mutase: Ththe16_0012, Ththe16_2322; 2,3-bisphosphoglycerate-independent phosphoglycerate mutase: Ththe16_0269.
Step 9: 2-Phospho-D-glycerate <=> Phosphoenolpyruvate. 2-Phospho-D-glycerate <=> Phosphoenolpyruvate + H2O (R00658, EC 4.2.1.11). Catalysed by enolase 1/2/3: Ththe16_0003.
Step 10: Phosphoenolpyruvate <=> Pyruvate. ATP + Pyruvate <=> ADP + Phosphoenolpyruvate (R00200, EC 2.7.1.40). Catalysed by pyruvate kinase: Ththe16_0004.

## C5 isoprenoid biosynthesis, non-mevalonate pathway (module M00096, complete in this genome)
Step 1: D-Glyceraldehyde 3-phosphate + Pyruvate <=> 1-Deoxy-D-xylulose 5-phosphate. Pyruvate + D-Glyceraldehyde 3-phosphate <=> 1-Deoxy-D-xylulose 5-phosphate + CO2 (R05636, EC 2.2.1.7). Catalysed by 1-deoxy-D-xylulose-5-phosphate synthase: Ththe16_0007.
Step 2: 1-Deoxy-D-xylulose 5-phosphate <=> 2-C-Methyl-D-erythritol 4-phosphate. 2-C-Methyl-D-erythritol 4-phosphate + NADP+ <=> 1-Deoxy-D-xylulose 5-phosphate + NADPH + H+ (R05688, EC 1.1.1.267). Catalysed by 1-deoxy-D-xylulose-5-phosphate reductoisomerase: Ththe16_0861.
Step 3: 2-C-Methyl-D-erythritol 4-phosphate <=> 4-(Cytidine 5'-diphospho)-2-C-methyl-D-erythritol. 2-C-Methyl-D-erythritol 4-phosphate + CTP <=> 4-(Cytidine 5'-diphospho)-2-C-methyl-D-erythritol + Diphosphate (R05633, EC 2.7.7.60). Catalysed by 2-C-methyl-D-erythritol 4-phosphate cytidylyltransferase: Ththe16_0218.
Step 4: 4-(Cytidine 5'-diphospho)-2-C-methyl-D-erythritol <=> 2-Phospho-4-(cytidine 5'-diphospho)-2-C-methyl-D-erythritol. 4-(Cytidine 5'-diphospho)-2-C-methyl-D-erythritol + ATP <=> 2-Phospho-4-(cytidine 5'-diphospho)-2-C-methyl-D-erythritol + ADP (R05634, EC 2.7.1.148). Catalysed by 4-diphosphocytidyl-2-C-methyl-D-erythritol kinase: Ththe16_0219.
Step 5: 2-Phospho-4-(cytidine 5'-diphospho)-2-C-methyl-D-erythritol <=> 2-C-Methyl-D-erythritol 2,4-cyclodiphosphate. 2-Phospho-4-(cytidine 5'-diphospho)-2-C-methyl-D-erythritol <=> 2-C-Methyl-D-erythritol 2,4-cyclodiphosphate + CMP (R05637, EC 4.6.1.12). Catalysed by 2-C-methyl-D-erythritol 2,4-cyclodiphosphate synthase: Ththe16_1808.
Step 6: 2-C-Methyl-D-erythritol 2,4-cyclodiphosphate <=> 1-Hydroxy-2-methyl-2-butenyl 4-diphosphate. 2-C-Methyl-D-erythritol 2,4-cyclodiphosphate + 2 Reduced ferredoxin <=> 1-Hydroxy-2-methyl-2-butenyl 4-diphosphate + H2O + 2 Oxidized ferredoxin (R08689, EC 1.17.7.1). Catalysed by (E)-4-hydroxy-3-methylbut-2-enyl-diphosphate synthase: Ththe16_0074. Alternatively: 1-Hydroxy-2-methyl-2-butenyl 4-diphosphate + H2O + Oxidized flavodoxin <=> 2-C-Methyl-D-erythritol 2,4-cyclodiphosphate + Reduced flavodoxin (R10859, EC 1.17.7.3). Catalysed by (E)-4-hydroxy-3-methylbut-2-enyl-diphosphate synthase: Ththe16_0074.
Step 7: 1-Hydroxy-2-methyl-2-butenyl 4-diphosphate <=> Isopentenyl diphosphate. 1-Hydroxy-2-methyl-2-butenyl 4-diphosphate + 2 Reduced ferredoxin + 2 H+ <=> Isopentenyl diphosphate + 2 Oxidized ferredoxin + H2O (R05884, EC 1.17.7.4). Catalysed by 4-hydroxy-3-methylbut-2-en-1-yl diphosphate reductase: Ththe16_0364.
Step 8: Isopentenyl diphosphate <=> Dimethylallyl diphosphate (R01123, EC 5.3.3.2). Catalysed by isopentenyl-diphosphate Delta-isomerase: Ththe16_2266.

## Heme biosynthesis, bacteria, glutamyl-tRNA => coproporphyrin III => heme (module M00926, complete in this genome)
Step 1: L-Glutamyl-tRNA(Glu) <=> (S)-4-Amino-5-oxopentanoate. L-Glutamyl-tRNA(Glu) + NADPH + H+ <=> (S)-4-Amino-5-oxopentanoate + tRNA(Glu) + NADP+ (R04109, EC 1.2.1.70). Catalysed by glutamyl-tRNA reductase: Ththe16_1526.
Step 2: (S)-4-Amino-5-oxopentanoate <=> 5-Aminolevulinate. 5-Aminolevulinate <=> (S)-4-Amino-5-oxopentanoate (R02272, EC 5.4.3.8). Catalysed by glutamate-1-semialdehyde 2,1-aminomutase: Ththe16_0923.
Step 3: 5-Aminolevulinate <=> Porphobilinogen. 2 5-Aminolevulinate <=> Porphobilinogen + 2 H2O (R00036, EC 4.2.1.24). Catalysed by porphobilinogen synthase: Ththe16_1618.
Step 4: Porphobilinogen <=> Hydroxymethylbilane. 4 Porphobilinogen + H2O <=> Hydroxymethylbilane + 4 Ammonia (R00084, EC 2.5.1.61). Catalysed by hydroxymethylbilane synthase: Ththe16_0032.
Step 5: Hydroxymethylbilane <=> Uroporphyrinogen III. Hydroxymethylbilane <=> Uroporphyrinogen III + H2O (R03165, EC 4.2.1.75). Catalysed by uroporphyrinogen-III synthase: Ththe16_0674, Ththe16_1527.
Step 6: Uroporphyrinogen III <=> Coproporphyrinogen III. Uroporphyrinogen III <=> Coproporphyrinogen III + 4 CO2 (R03197, EC 4.1.1.37). Catalysed by uroporphyrinogen decarboxylase: Ththe16_0603.
Step 7: Coproporphyrinogen III <=> Coproporphyrin III. Coproporphyrinogen III + 3 Oxygen <=> Coproporphyrin III + 3 Hydrogen peroxide (R04178, EC 1.3.3.15). Catalysed by protoporphyrinogen/coproporphyrinogen III oxidase: Ththe16_0601.
Step 8: Coproporphyrin III <=> Fe-coproporphyrin III. Fe-coproporphyrin III + 2 H+ <=> Coproporphyrin III + Fe2+ (R11329, EC 4.99.1.9). Catalysed by protoporphyrin/coproporphyrin ferrochelatase: Ththe16_0602.
Step 9: Fe-coproporphyrin III <=> Heme. Fe-coproporphyrin III + 2 Hydrogen peroxide <=> Heme + 2 CO2 + 4 H2O (R11522, EC 1.3.98.5). Catalysed by hydrogen peroxide-dependent heme synthase: Ththe16_1731.

## Deoxyribonucleotide biosynthesis, ADP/GDP/CDP/UDP => dATP/dGTP/dCTP/dUTP (module M00053, complete in this genome)
Step 1: ADP <=> dADP. dADP + Thioredoxin disulfide + H2O <=> Thioredoxin + ADP (R02017, EC 1.17.4.1). Catalysed by ribonucleoside-diphosphate reductase alpha chain: Ththe16_0311, Ththe16_1990; ribonucleoside-diphosphate reductase beta chain: Ththe16_1989.
Step 2: dADP <=> dATP. ATP + dADP <=> ADP + dATP (R01137, EC 2.7.4.6). Catalysed by nucleoside-diphosphate kinase: Ththe16_0203.
Step 3: New starting compound: GDP <=> dGDP. dGDP + Thioredoxin disulfide + H2O <=> GDP + Thioredoxin (R02019, EC 1.17.4.1). Catalysed by ribonucleoside-diphosphate reductase alpha chain: Ththe16_0311, Ththe16_1990; ribonucleoside-diphosphate reductase beta chain: Ththe16_1989.
Step 4: dGDP <=> dGTP. ATP + dGDP <=> ADP + dGTP (R01857, EC 2.7.4.6). Catalysed by nucleoside-diphosphate kinase: Ththe16_0203.
